One subsystem of Clostridium_sp__L2-50_fna_assembly_RAST_fbamodel_SEED_model (hzauzqy/Exogenous-Nutrients), a genome-scale metabolic model of an organism or community that the file does not name: 3 reactions and 3 genes.
The model file names no subsystems; reactions are grouped by the subsystem or pathway that their identifiers have in BiGG, VMH, KEGG or MetaCyc, so a group may be only a fragment of its pathway.

1. UDP-N-acetylmuramate:L-alanine ligase (ADP-forming), EC 6.3.2.8
   ATP + L-Alanine + UDP-MurNAc -> H+ + ADP + Phosphate + UDP-N-acetylmuramoyl-L-alanine  (cytosol_0)
   Genes: COBRAProtein429

2. UDP-N-acetylmuramoyl-L-alanine:D-glutamate ligase(ADP-forming), EC 6.3.2.9
   ATP + UDP-N-acetylmuramoyl-L-alanine + D-Glutamate -> H+ + ADP + Phosphate + UDP-N-acetylmuramoyl-L-alanyl-D-glutamate  (cytosol_0)
   Genes: COBRAProtein550

3. glutamate racemase, EC 5.1.1.3
   L-Glutamate <-> D-Glutamate  (cytosol_0)
   Genes: COBRAProtein555

Subsystem: D-Glutamine and D-glutamate metabolism